One subsystem of Path2Models BMID000000141786, a genome-scale metabolic model of Streptococcus macedonicus (strain ACA-DC 198): 33 reactions and 22 genes.
The model assigns no subsystems; reactions are grouped by the KEGG pathway of their KEGG reaction, so a group may be only a fragment of its pathway. Arrows are two-way because the pipeline did not curate directions.

reaction | equation | compartment | EC | gene rule | PMID
ATP:L-aspartate 4-phosphotransferase | ATP + L-aspartate(1-) ⇌ 4-phosphonato-L-aspartic acid(2-) + ADP | intracellular | 2.7.2.4 | SMA_0359 | -
L-Aspartate-4-semialdehyde:NADP+ oxidoreductase (phosphorylating) | H(+) + 4-phosphonato-L-aspartic acid(2-) + NADPH ⇌ L-aspartate 4-semialdehyde + NADP(+) + phosphate | intracellular | 1.2.1.11 | SMA_1033 | -
L-Homoserine:NAD+ oxidoreductase | H(+) + NADH(2-) + L-aspartate 4-semialdehyde ⇌ L-homoserine zwitterion + NAD(+) | intracellular | 1.1.1.3 | SMA_1146 | -
L-homoserine:NADP+ oxidoreductase | H(+) + L-aspartate 4-semialdehyde + NADPH ⇌ L-homoserine zwitterion + NADP(+) | intracellular | 1.1.1.3 | SMA_1146 | -
Succinyl-CoA:L-homoserine O-succinyltransferase | CoA + O-succinyl-L-homoserinate(1-) ⇌ L-homoserine zwitterion + succinyl-CoA(5-) | intracellular | 2.3.1.46 | SMA_0756 | -
3-Mercaptolactate:NAD+ oxidoreductase | H(+) + NADH(2-) + 3-mercaptopyruvate ⇌ NAD(+) + 3-Mercaptolactate | intracellular | 1.1.1.27 | SMA_1048 or SMA_1277 | -
Methylthioadenosine methylthioribohydrolase | adenine + 5-S-methyl-5-thio-alpha-D-ribofuranose ⇌ 5'-S-methyl-5'-thioadenosine + H2O | intracellular | 3.2.2.16, 3.2.2.9 | SMA_1628 | -
L-cystathionine L-homocysteine-lyase (deaminating; pyruvate-forming) | H2O + L-cystathionine dizwitterion ⇌ homocysteine zwitterion + NH4(+) + pyruvate | intracellular | 4.4.1.8 | SMA_1673 | -
5-Methyltetrahydropteroyltri-L-glutamate:L-homocysteine S-methyltransferase | homocysteine zwitterion + 5-methyltetrahydropteroyltri-L-glutamate(4-) ⇌ tetrahydropteroyltri-L-glutamate(4-) + L-methionine zwitterion | intracellular | 2.1.1.14 | SMA_1242 or SMA_1181 or SMA_1241 | -
R07396 | 4-methylthio-2-oxobutanoate + L-glutamate ⇌ 2-oxoglutarate + L-methionine zwitterion | intracellular | 2.6.1.2, 2.6.1.42, 2.6.1.5, 2.6.1.57, 2.6.1.6, 2.6.1.73 | SMA_0640 | -
L-cysteate:2-oxoglutarate aminotransferase | 2-oxoglutarate + L-cysteate(1-) ⇌ 3-sulfonatopyruvate(2-) + L-glutamate | intracellular | 2.6.1.1 | SMA_0157 | -
3-sulfino-L-alanine:2-oxoglutarate aminotransferase | 2-oxoglutarate + 3-sulfino-L-alanine ⇌ 3-sulfinyl-pyruvate + L-glutamate | intracellular | 2.6.1.-, 2.6.1.1 | SMA_0157 | -
L-Cysteine:2-oxoglutarate aminotransferase | 2-oxoglutarate + L-cysteine zwitterion ⇌ 3-mercaptopyruvate + L-glutamate | intracellular | 2.6.1.1, 2.6.1.3 | SMA_0157 | -
L-cysteine:2-oxoglutarate aminotransferase | 2-oxoglutarate + L-cysteine zwitterion ⇌ 3-mercaptopyruvate + glutamate(1-) | intracellular | 2.6.1.1 | SMA_0157 | -
ATP:L-methionine S-adenosyltransferase | H2O + ATP + L-methionine zwitterion ⇌ diphosphate(3-) + S-adenosyl-L-methionine + phosphate | intracellular | 2.5.1.6 | SMA_0709 | -
S-Adenosyl-L-methionine:DNA (cytosine-5-)-methyltransferase | H(+) + a DNA 5-methylcytosine + S-adenosyl-L-homocysteine ⇌ DNA-Cytosines + S-adenosyl-L-methionine | intracellular | 2.1.1.37 | SMA_1430 | -
S-Adenosyl-L-methionine:L-homocysteine S-methyltransferase | H(+) + S-adenosyl-L-homocysteine + L-methionine zwitterion ⇌ homocysteine zwitterion + S-adenosyl-L-methionine | intracellular | 2.1.1.-, 2.1.1.10 | SMA_1181 or SMA_1241 or SMA_1242 | -
S-(5-deoxy-D-ribos-5-yl)-L-homocysteine homocysteine-lyase [(4S)-4,5-dihydroxypentan-2,3-dione-forming] | homocysteine zwitterion + (S)-4,5-dihydroxypentane-2,3-dione ⇌ S-(5-deoxy-D-ribos-5-yl)-L-homocysteine zwitterion | intracellular | 4.4.1.21 | SMA_0453 | -
S-Adenosyl-L-homocysteine homocysteinylribohydrolase | adenine + S-(5-deoxy-D-ribos-5-yl)-L-homocysteine zwitterion ⇌ S-adenosyl-L-homocysteine + H2O | intracellular | 3.2.2.9 | SMA_1628 | -
O4-succinyl-L-homoserine:hydrogen sulfide S-(3-amino-3-carboxypropyl)transferase | O-succinyl-L-homoserinate(1-) + hydrogen sulfide ⇌ homocysteine zwitterion + succinate(2-) | intracellular | 2.5.1.-, 2.5.1.48, 4.2.99.9 | SMA_1674 | -
O-acetyl-L-homoserine acetate-lyase (L-homocysteine forming) | H(+) + thioredoxin + trioxidosulfanidosulfate(1-) + O-acetyl-L-homoserine zwitterion ⇌ homocysteine zwitterion + thioredoxin disulfide + acetate + HSO(3)(-) | intracellular | 2.5.1.49 | SMA_1674 or SMA_1099 | -
O3-acetyl-L-serine:hydrogen-sulfide 2-amino-2-carboxyethyltransferase | acetate + L-cysteine zwitterion ⇌ O-acetyl-L-serine zwitterion + hydrogen sulfide | intracellular | 2.5.1.47, 2.5.1.49, 2.5.1.65, 4.2.99.8 | SMA_0467 | -
acetyl-CoA:L-serine O-acetyltransferase | CoA + O-acetyl-L-serine zwitterion ⇌ acetyl-CoA(4-) + L-serine | intracellular | 2.3.1.30 | SMA_0248 | -
L-Serine hydro-lyase | 2-aminoacrylic acid + H2O ⇌ L-serine | intracellular | 4.3.1.17 | SMA_2158 or SMA_2159 | -
L-Cysteine hydrogen-sulfide-lyase (deaminating; pyruvate-forming) | H2O + L-cysteine zwitterion ⇌ H(+) + NH4(+) + pyruvate + hydrogen sulfide | intracellular | 4.1.99.1, 4.4.1.1, 4.4.1.8 | SMA_1673 | -
O-acetyl-L-homoserine:hydrogen sulfide S-(3-amino-3-carboxypropyl)transferase | O-acetyl-L-homoserine zwitterion + hydrogen sulfide ⇌ homocysteine zwitterion + acetate | intracellular | 2.5.1.49, 4.2.99.10, 4.2.99.8 | SMA_1099 or SMA_1674 | -
O-Acetyl-L-homoserine succinate-lyase (adding cysteine) | H(+) + acetate + L-cystathionine dizwitterion ⇌ L-cysteine zwitterion + O-acetyl-L-homoserine zwitterion | intracellular | 2.5.1.48, 2.5.1.49, 4.2.99.9 | SMA_1674 | -
O-Succinyl-L-homoserine succinate-lyase (adding cysteine) | H(+) + succinate(2-) + L-cystathionine dizwitterion ⇌ L-cysteine zwitterion + O-succinyl-L-homoserinate(1-) | intracellular | 2.5.1.48, 4.2.99.9 | SMA_1674 | -
O-Succinyl-L-homoserine succinate-lyase (deaminating; 2-oxobutanoate-forming) | H(+) + H2O + O-succinyl-L-homoserinate(1-) ⇌ 2 H(+) + NH4(+) + 2-oxobutanoate + succinate(2-) | intracellular | 2.5.1.48, 4.2.99.9 | SMA_1674 | -
L-Cystine L-Cysteine-lyase (deaminating) | H2O + L-cystine zwitterion ⇌ NH4(+) + pyruvate + 3-disulfanyl-L-alanine zwitterion | intracellular | 4.4.1.1, 4.4.1.8 | SMA_1673 | -
L-Methionine:oxygen oxidoreductase (deaminating) | H2O + dioxygen + L-methionine zwitterion ⇌ NH4(+) + hydrogen peroxide + 4-methylthio-2-oxobutanoate | intracellular | 1.4.3.2 | SMA_0640 | -
5-Methyltetrahydrofolate:L-homocysteine S-methyltransferase | L-methionine zwitterion + (6S)-5,6,7,8-tetrahydrofolate ⇌ homocysteine zwitterion + 5-methyltetrahydrofolate(2-) | intracellular | 2.1.1.13, 2.1.1.14 | SMA_1181 or SMA_1241 or SMA_1242 | -
Trimethylaminoacetate:L-homosysteine S-methyltransferase | homocysteine zwitterion + betaine ⇌ N,N-dimethylglycine zwitterion + L-methionine zwitterion | intracellular | 2.1.1.5 | SMA_1181 or SMA_1241 or SMA_1242 | -

Genes: SMA_0359, SMA_1033, SMA_1146, SMA_0640, SMA_1628, SMA_1673, SMA_1242, SMA_1181, SMA_1241, SMA_0709, SMA_1430, SMA_0453, SMA_1674, SMA_0467, SMA_0248, SMA_2158, SMA_2159, SMA_0157, SMA_1048, SMA_1277, SMA_0756, SMA_1099

Subsystem: Cysteine and methionine metabolism